mevalonate pathway IV (archaea) in an organism or community that the file does not name
Subsystem of 380_genome (pavan-kumar-s/community_modelling), a genome-scale metabolic model of an organism or community that the file does not name. It holds 5 reactions and 8 genes.

reaction | equation | compartment | EC | gene rule | PMID
rxn00178_c0: Acetyl-CoA:acetyl-CoA C-acetyltransferase | 2 Acetyl-CoA <=> CoA + Acetoacetyl-CoA | cytosol | 2.3.1.16, 2.3.1.9 | NODE_1_46827_45652 or NODE_2_312415_313587 or NODE_2_481448_482620 | -
rxn00830_c0: Isopentenyl-diphosphate delta3-delta2-isomerase | Isopentenyldiphosphate <=> DMAPP | cytosol | 5.3.3.2 | - | -
rxn00874_c0: butanoyl-CoA:acetyl-CoA C-butanoyltransferase | Acetyl-CoA + Butyryl-CoA <=> CoA + 3-Oxohexanoyl-CoA | cytosol | 2.3.1.9, 2.3.1.16 | NODE_1_46830_45661 or NODE_2_481451_482608 or NODE_2_312418_313575 | -
rxn01501_c0: (R)-Mevalonate:NADP+ oxidoreductase (CoA acylating) | 2 H+ + 2 NADPH + HMG-CoA => 2 NADP + CoA + Mevalonic acid | cytosol | 1.1.1.34 | NODE_1_46830_45661 or NODE_2_481448_482614 or NODE_2_312415_313581 | -
rxn13773_c0: Isopentenyl phosphate isomerase | Isopentenyl phosphate <=> DMAP | cytosol | 5.3.3.2 | - | -